One subsystem of SRR9206195.asm1 (Gibbons-Lab/2021_microbiome_course_data), a genome-scale metabolic model of an organism or community that the file does not name: 5 reactions and 4 genes.
The model file names no subsystems; reactions are grouped by the subsystem or pathway that their identifiers have in BiGG, VMH, KEGG or MetaCyc, so a group may be only a fragment of its pathway.

reaction | equation | compartment | EC | gene rule | PMID
Allantoinase | Allantoin + H2O → Allantoate + H+ | cytosol | 3.5.2.5 | k141_7_12 | -
Glutamate dehydrogenase (NAD) | L-Glutamate + H2O + NAD+ ⇌ 2-Oxoglutarate + 2 H+ + NADH + Ammonia | cytosol | 1.4.1.2, 1.4.1.3, 1.4.1.4 | k141_25_1 | -
Glycine cleavage system, cytosol | CO2 + 5,10-Methylenetetrahydrofolate + NADH + Ammonium → Glycine + NAD+ + 5,6,7,8-Tetrahydrofolate | cytosol | 1.4.4.2, 1.8.1.4, 2.1.2.10 | k141_0_196 | -
NADH:flavorubredoxin oxidoreductase | H+ + NADH + 2 Nitric oxide → H2O + Nitrous oxide + NAD+ | cytosol | 1.7.1.14 | k141_51_51 | -
Ureidoglycolate hydrolase | H2O + 2 H+ + (-)-Ureidoglycolate → CO2 + Glyoxylate + 2 Ammonium | cytosol | 3.5.1.116, 3.5.3.19 | - | -

Genes: k141_7_12, k141_25_1, k141_0_196, k141_51_51

Subsystem: Nitrogen metabolism